filtered-Reactions.tbl (DriesClose/Validation-PaRMMoSaHN): L-phenylalanine biosynthesis I
Organism: an organism or community that the file does not name
4 reactions and 2 genes.

- 2-Oxoglutarate + L-Tryptophan ⇌ L-Glutamate + Indolepyruvate in the cytosol. L-Tryptophan:2-oxoglutarate aminotransferase (EC 2.6.1.1, 2.6.1.57, 2.6.1.27), encoded by KMAKEL_08250.
- 2-Oxoglutarate + L-Phenylalanine ⇌ L-Glutamate + Phenylpyruvate in the cytosol. L-Phenylalanine:2-oxoglutarate aminotransferase (EC 2.6.1.1, 2.6.1.57, 2.6.1.27), encoded by KMAKEL_08250.
- 2-Oxoglutarate + 5-Hydroxy-L-tryptophan ⇌ L-Glutamate + 5-Hydroxyindolepyruvate in the cytosol. 5-Hydroxy-L-tryptophan:2-oxoglutarate aminotransferase (EC 2.6.1.1, 2.6.1.57, 2.6.1.27), encoded by KMAKEL_08250.
- Chorismate → Prephenate in the cytosol. Chorismate pyruvatemutase (EC 5.4.99.5), encoded by KMAKEL_01620.

Genes: KMAKEL_08250, KMAKEL_01620